Pentose Phosphate Pathway in Sinorhizobium meliloti 1021
Subsystem of File_S2 (pvilaca/metabolicmodels), a genome-scale metabolic model of Sinorhizobium meliloti 1021. It holds 11 reactions and 14 genes.

1. glucose 6-phosphate dehydrogenase, EC 1.1.1.49
   D-Glucose 6-phosphate + NADP+ => 6-phospho-D-glucono-1,5-lactone + H+ + NADPH  (cytosol)
   Genes: SMc03070

2. 6-phosphogluconolactonase, EC 3.1.1.31
   6-phospho-D-glucono-1,5-lactone + H2O => 6-Phospho-D-gluconate + H+  (cytosol)
   Genes: SMc03069

3. 6-phosphogluconate dehydratase, EC 4.2.1.12
   6-Phospho-D-gluconate => 2-Dehydro-3-deoxy-D-gluconate 6-phosphate + H2O  (cytosol)
   Genes: SMc03068

4. 2-dehydro-3-deoxy-phosphogluconate aldolase, EC 4.1.2.14
   2-Dehydro-3-deoxy-D-gluconate 6-phosphate => Glyceraldehyde 3-phosphate + Pyruvate  (cytosol)
   Genes: (SMc02043) or (SMc03153)

5. transketolase, EC 2.2.1.1
   alpha-D-Ribose 5-phosphate + D-Xylulose 5-phosphate <=> Glyceraldehyde 3-phosphate + Sedoheptulose 7-phosphate  (cytosol)
   Genes: SMc03978

6. transaldolase, EC 2.2.1.2
   Glyceraldehyde 3-phosphate + Sedoheptulose 7-phosphate <=> D-Erythrose 4-phosphate + D-Fructose 6-phosphate  (cytosol)
   Genes: SMc02495

7. transketolase, EC 2.2.1.1
   D-Erythrose 4-phosphate + D-Xylulose 5-phosphate <=> D-Fructose 6-phosphate + Glyceraldehyde 3-phosphate  (cytosol)
   Genes: SMc03978

8. phosphogluconate dehydrogenase, EC 1.1.1.44
   6-Phospho-D-gluconate + NADP+ => CO2 + NADPH + D-Ribulose 5-phosphate  (cytosol)
   Genes: SMc04262

9. ribulose 5-phosphate 3-epimerase, EC 5.1.3.1
   D-Ribulose 5-phosphate <=> D-Xylulose 5-phosphate  (cytosol)
   Genes: (SM_b20195) or (SMc00511)

10. ribose-5-phosphate isomerase, EC 5.3.1.6
   alpha-D-Ribose 5-phosphate <=> D-Ribulose 5-phosphate  (cytosol)
   Genes: (SM_b20371) or (SMc00152) or (SMc01613)

11. ribokinase reversible, EC 2.7.1.15
   ATP + D-Ribose <=> ADP + H+ + alpha-D-Ribose 5-phosphate  (cytosol)
   Genes: SMc01103